One subsystem of Lactobacillus intestinalis DSM 6629 (Tjmoutinho/Lactobacillus), a genome-scale metabolic model of Lactobacillus intestinalis DSM 6629: 5 reactions and 6 genes.
The model file names no subsystems; reactions are grouped by the subsystem or pathway that their identifiers have in BiGG, VMH, KEGG or MetaCyc, so a group may be only a fragment of its pathway.

reaction | equation | compartment | EC | gene rule | PMID
dTTP:alpha-D-glucose-1-phosphate thymidylyltransferase | Glucose-1-phosphate + TTP <-> PPi + dTDPglucose | cytosol | 2.7.7.24 | 1423761_._3_._peg_._569 | -
dTDPglucose 4,6-hydro-lyase | dTDPglucose -> H2O + dTDP-4-oxo-6-deoxy-D-glucose | cytosol | 4.2.1.46 | 1423761_._3_._peg_._568 | -
dTDP-4-dehydro-6-deoxy-D-glucose 3,5-epimerase | dTDP-4-oxo-6-deoxy-D-glucose <-> dTDP-4-oxo-L-rhamnose | cytosol | 5.1.3.13 | 1423761_._3_._peg_._570 | -
dTDP-6-deoxy-L-mannose:NADP+ 4-oxidoreductase | NADP + dTDP-rhamnose <-> NADPH + H+ + dTDP-4-oxo-L-rhamnose | cytosol | 1.1.1.133 | 1423761_._3_._peg_._571 or 1423761_._3_._peg_._571 | -
ATP:streptomycin 6-phosphotransferase | ATP + Streptomycin <-> ADP + Streptomycin 6-phosphate | cytosol | 2.7.1.72 | 1423761_._3_._peg_._1296 or 1423761_._3_._peg_._1297 | -

Subsystem: Streptomycin biosynthesis